A KEGG organism pathway
Organism: Streptococcus agalactiae 09mas018883 (Prokaryotes > Bacteria > Bacilli > Streptococcus)
Projected from a reference pathway through KEGG orthologs, so not all of it need apply to this organism.

## Reaction sequence 1
(1) D-Fructose 6-phosphate + D-Glyceraldehyde 3-phosphate <=> D-Erythrose 4-phosphate + D-Xylulose 5-phosphate (R01067, EC 2.2.1.1). Catalysed by transketolase: BSA_18030, BSA_2570, BSA_2580, BSA_3540.
(2) D-Erythrose 4-phosphate + D-Fructose 6-phosphate <=> Sedoheptulose 7-phosphate + D-Glyceraldehyde 3-phosphate. Sedoheptulose 7-phosphate + D-Glyceraldehyde 3-phosphate <=> D-Erythrose 4-phosphate + D-Fructose 6-phosphate (R08575, EC 2.2.1.2). Catalysed by transaldolase: BSA_18040, BSA_18800.
(3) Sedoheptulose 7-phosphate + D-Glyceraldehyde 3-phosphate <=> D-Ribose 5-phosphate + D-Xylulose 5-phosphate (R01641, EC 2.2.1.1). Catalysed by transketolase: BSA_18030, BSA_2570, BSA_2580, BSA_3540.
(4) D-Xylulose 5-phosphate <=> D-Ribulose 5-phosphate. D-Ribulose 5-phosphate <=> D-Xylulose 5-phosphate (R01529, EC 5.1.3.1). Catalysed by ribulose-phosphate 3-epimerase: BSA_18470.
(5) D-Ribulose 5-phosphate <=> D-Ribose 5-phosphate. D-Ribose 5-phosphate <=> D-Ribulose 5-phosphate (R01056, EC 5.3.1.6). Catalysed by ribose 5-phosphate isomerase A: BSA_12620.

## Reaction sequence 2
(1) Ascorbate <=> L-Ascorbate 6-phosphate. Protein N(pi)-phospho-L-histidine + Ascorbate <=> Protein histidine + L-Ascorbate 6-phosphate (R07671, EC 2.7.1.194). Catalysed by ascorbate PTS system EIIA or EIIAB component: BSA_18840; ascorbate PTS system EIIB component: BSA_18850, BSA_2550; ascorbate PTS system EIIC component: BSA_18860, BSA_2560.
(2) L-Ascorbate 6-phosphate <=> 3-Dehydro-L-gulonate 6-phosphate. L-Ascorbate 6-phosphate + H2O <=> 3-Dehydro-L-gulonate 6-phosphate (R07677, EC 3.1.1.-). Catalysed by L-ascorbate 6-phosphate lactonase: BSA_18710.
(3) 3-Dehydro-L-gulonate 6-phosphate <=> L-Xylulose 5-phosphate. 3-Dehydro-L-gulonate 6-phosphate + H+ <=> L-Xylulose 5-phosphate + CO2 (R07125, EC 4.1.1.85). Catalysed by 3-dehydro-L-gulonate-6-phosphate decarboxylase: BSA_18830.
(4) L-Xylulose 5-phosphate <=> L-Ribulose 5-phosphate. L-Ribulose 5-phosphate <=> L-Xylulose 5-phosphate (R03244, EC 5.1.3.22). Catalysed by L-ribulose-5-phosphate 3-epimerase: BSA_18820.
(5) L-Ribulose 5-phosphate <=> D-Xylulose 5-phosphate (R05850, EC 5.1.3.4). Catalysed by L-ribulose-5-phosphate 4-epimerase: BSA_18810.

## Reaction sequence 3
(1) Acetyl-CoA <=> Acetyl phosphate. Acetyl-CoA + Orthophosphate <=> CoA + Acetyl phosphate (R00230, EC 2.3.1.8). Catalysed by phosphate acetyltransferase: BSA_11610.
(2) Acetyl phosphate <=> Acetate. ATP + Acetate <=> ADP + Acetyl phosphate (R00315, EC 2.7.2.1). Catalysed by acetate kinase: BSA_2290.

## Reaction sequence 4 (genes listed for only part of it)
(1) CO2 + D-Ribulose 1,5-bisphosphate <=> 3-Phospho-D-glycerate. Reaction R00024. No gene is listed for this step.
(2) 3-Phospho-D-glycerate <=> 3-Phospho-D-glyceroyl phosphate. ATP + 3-Phospho-D-glycerate <=> ADP + 3-Phospho-D-glyceroyl phosphate (R01512, EC 2.7.2.3). Catalysed by phosphoglycerate kinase: BSA_18370.
(3) 3-Phospho-D-glyceroyl phosphate <=> D-Glyceraldehyde 3-phosphate. D-Glyceraldehyde 3-phosphate + Orthophosphate + NAD+ <=> 3-Phospho-D-glyceroyl phosphate + NADH + H+ (R01061, EC 1.2.1.12). Catalysed by glyceraldehyde 3-phosphate dehydrogenase (phosphorylating): BSA_18390.
(4) D-Glyceraldehyde 3-phosphate <=> Glycerone phosphate (R01015, EC 5.3.1.1). Catalysed by triosephosphate isomerase (TIM): BSA_8520.
(5) D-Glyceraldehyde 3-phosphate + Glycerone phosphate <=> D-Fructose 1,6-bisphosphate. D-Fructose 1,6-bisphosphate <=> Glycerone phosphate + D-Glyceraldehyde 3-phosphate (R01068, EC 4.1.2.13). Catalysed by fructose-bisphosphate aldolase, class II: BSA_1790.
(6) D-Fructose 1,6-bisphosphate <=> D-Fructose 6-phosphate. D-Fructose 1,6-bisphosphate + H2O <=> D-Fructose 6-phosphate + Orthophosphate (R00762, EC 3.1.3.11). Catalysed by fructose-1,6-bisphosphatase III: BSA_6040.
(7) D-Fructose 6-phosphate + D-Glyceraldehyde 3-phosphate <=> D-Erythrose 4-phosphate + D-Xylulose 5-phosphate. Reaction R01067 (BSA_18030, BSA_2570, BSA_2580, BSA_3540), as in step 1 of reaction sequence 1.
(8) D-Erythrose 4-phosphate + Glycerone phosphate <=> Sedoheptulose 1,7-bisphosphate. Sedoheptulose 1,7-bisphosphate <=> Glycerone phosphate + D-Erythrose 4-phosphate (R01829, EC 4.1.2.13). Catalysed by fructose-bisphosphate aldolase, class II: BSA_1790.
(9) From the product of step 7: D-Erythrose 4-phosphate + D-Fructose 6-phosphate <=> Sedoheptulose 7-phosphate + D-Glyceraldehyde 3-phosphate. Reaction R08575 (BSA_18040, BSA_18800), as in step 2 of reaction sequence 1.
(10) From the product of step 8: Sedoheptulose 1,7-bisphosphate <=> Sedoheptulose 7-phosphate. Reaction R01845. No gene is listed for this step.
(11) Sedoheptulose 7-phosphate + D-Glyceraldehyde 3-phosphate <=> D-Ribose 5-phosphate + D-Xylulose 5-phosphate. Reaction R01641 (BSA_18030, BSA_2570, BSA_2580, BSA_3540), as in step 3 of reaction sequence 1.
(12) D-Ribose 5-phosphate <=> D-Ribulose 5-phosphate. Reaction R01056 (BSA_12620), as in step 5 of reaction sequence 1.
(13) From the product of step 11: D-Xylulose 5-phosphate <=> D-Ribulose 5-phosphate. Reaction R01529 (BSA_18470), as in step 4 of reaction sequence 1.
(14) D-Ribulose 5-phosphate <=> D-Ribulose 1,5-bisphosphate. Reaction R01523. No gene is listed for this step.

## Reaction sequence 5 (genes listed for only part of it)
(1) beta-D-Glucose 6-phosphate <=> D-Glucono-1,5-lactone 6-phosphate. Reaction R02736 or R10907. No gene is listed for this step.
(2) D-Glucono-1,5-lactone 6-phosphate <=> 6-Phospho-D-gluconate. Reaction R02035. No gene is listed for this step.
(3) 6-Phospho-D-gluconate <=> D-Ribulose 5-phosphate. Reaction R01528 or R10221. No gene is listed for this step.
(4) D-Ribulose 5-phosphate <=> D-Xylulose 5-phosphate. Reaction R01529 (BSA_18470), as in step 4 of reaction sequence 1.
(5) From the product of step 3: D-Ribulose 5-phosphate <=> D-Ribose 5-phosphate. Reaction R01056 (BSA_12620), as in step 5 of reaction sequence 1.
(6) D-Ribose 5-phosphate + D-Xylulose 5-phosphate <=> Sedoheptulose 7-phosphate + D-Glyceraldehyde 3-phosphate. Reaction R01641 (BSA_18030, BSA_2570, BSA_2580, BSA_3540), as in step 3 of reaction sequence 1.
(7) Sedoheptulose 7-phosphate + D-Glyceraldehyde 3-phosphate <=> D-Erythrose 4-phosphate + D-Fructose 6-phosphate. Reaction R08575 (BSA_18040, BSA_18800), as in step 2 of reaction sequence 1.
(8) D-Erythrose 4-phosphate + D-Xylulose 5-phosphate <=> D-Fructose 6-phosphate + D-Glyceraldehyde 3-phosphate. Reaction R01067 (BSA_18030, BSA_2570, BSA_2580, BSA_3540), as in step 1 of reaction sequence 1.
(9) D-Fructose 6-phosphate <=> alpha-D-Glucose 6-phosphate. alpha-D-Glucose 6-phosphate <=> D-Fructose 6-phosphate (R13199, EC 5.3.1.9). Catalysed by glucose-6-phosphate isomerase: BSA_4820.
(10) alpha-D-Glucose 6-phosphate <=> beta-D-Glucose 6-phosphate (R02739, EC 5.3.1.9). Catalysed by glucose-6-phosphate isomerase: BSA_4820.

## Reaction sequence 6 (genes listed for only part of it)
(1) D-Gluconic acid <=> 2-Dehydro-3-deoxy-D-gluconate. Reaction R01538. No gene is listed for this step.
(2) 2-Dehydro-3-deoxy-D-gluconate <=> 2-Dehydro-3-deoxy-6-phospho-D-gluconate. ATP + 2-Dehydro-3-deoxy-D-gluconate <=> ADP + 2-Dehydro-3-deoxy-6-phospho-D-gluconate (R01541, EC 2.7.1.45). Catalysed by 2-dehydro-3-deoxygluconokinase: BSA_19240, BSA_7870.
(3) 2-Dehydro-3-deoxy-6-phospho-D-gluconate <=> D-Glyceraldehyde 3-phosphate + Pyruvate (R05605, EC 4.1.2.14). Catalysed by 2-dehydro-3-deoxyphosphogluconate aldolase / (4S)-4-hydroxy-2-oxoglutarate aldolase: BSA_19250, BSA_7900.
(4) D-Glyceraldehyde 3-phosphate <=> 3-Phospho-D-glyceroyl phosphate. Reaction R01061 (BSA_18390), as in step 3 of reaction sequence 4.
(5) 3-Phospho-D-glyceroyl phosphate <=> 3-Phospho-D-glycerate. Reaction R01512 (BSA_18370), as in step 2 of reaction sequence 4.

## Reaction sequence 7 (genes listed for only part of it)
(1) Phosphoenolpyruvate <=> Oxaloacetate. Orthophosphate + Oxaloacetate <=> H2O + Phosphoenolpyruvate + CO2 (R00345, EC 4.1.1.31). Catalysed by phosphoenolpyruvate carboxylase: BSA_8490.
(2) Oxaloacetate <=> (S)-Malate. Reaction R00343. No gene is listed for this step.
(3) (S)-Malate <=> Pyruvate + CO2. Reaction R00216. No gene is listed for this step.
(4) Pyruvate <=> Phosphoenolpyruvate. ATP + Pyruvate + Orthophosphate <=> AMP + Phosphoenolpyruvate + Diphosphate (R00206, EC 2.7.9.1). Catalysed by pyruvate, orthophosphate dikinase: BSA_17280.

## Further reactions
  Acetyl-CoA <=> Malonyl-CoA. ATP + Acetyl-CoA + HCO3- <=> ADP + Orthophosphate + Malonyl-CoA (R00742, EC 6.4.1.2). Catalysed by acetyl-CoA carboxylase, biotin carboxylase subunit: BSA_4310; acetyl-CoA carboxylase carboxyl transferase subunit alpha: BSA_4330; acetyl-CoA carboxylase carboxyl transferase subunit beta: BSA_4320; acetyl-CoA carboxylase biotin carboxyl carrier protein: BSA_4290.
  (S)-3-Hydroxybutanoyl-CoA <=> Acetoacetyl-CoA. (S)-3-Hydroxybutanoyl-CoA + NAD+ <=> Acetoacetyl-CoA + NADH + H+ (R01975, EC 1.1.1.35). Catalysed by 3-hydroxyacyl-CoA dehydrogenase: 3-hydroxybutyryl-CoA dehydrogenase (BSA_17310).
  Acetoacetyl-CoA <=> Acetyl-CoA. 2 Acetyl-CoA <=> CoA + Acetoacetyl-CoA (R00238, EC 2.3.1.9). Catalysed by acetyl-CoA C-acetyltransferase: BSA_5560.
  Catechol <=> 2-Hydroxymuconate semialdehyde. Catechol + Oxygen <=> 2-Hydroxymuconate semialdehyde (R00816, EC 1.13.11.2). Catalysed by catechol 2,3-dioxygenase: BSA_20680.
  2-Hydroxymuconate <=> gamma-Oxalocrotonate (R03966, EC 5.3.2.6). Catalysed by 4-oxalocrotonate tautomerase: 4-oxalocrotonate tautomerase (BSA_11490).
  Acetaldehyde <=> Acetyl-CoA. Acetaldehyde + CoA + NAD+ <=> Acetyl-CoA + NADH + H+ (R00228, EC 1.2.1.10). Catalysed by acetaldehyde dehydrogenase / alcohol dehydrogenase: Alcohol dehydrogenase (BSA_860).
  4-Methylcatechol <=> 2-Hydroxy-5-methyl-cis,cis-muconic semialdehyde. 4-Methylcatechol + Oxygen <=> 2-Hydroxy-5-methyl-cis,cis-muconic semialdehyde (R05295, EC 1.13.11.2). Catalysed by catechol 2,3-dioxygenase: BSA_20680.
  2-Hydroxy-5-methyl-cis,cis-muconate <=> 2-Oxo-5-methyl-cis-muconate (R05389, EC 5.3.2.6). Catalysed by 4-oxalocrotonate tautomerase: 4-oxalocrotonate tautomerase.
  2-Oxoglutarate <=> L-Glutamate. L-Glutamate + NADP+ + H2O <=> 2-Oxoglutarate + Ammonia + NADPH + H+ (R00248, EC 1.4.1.4). Catalysed by glutamate dehydrogenase (NADP+): BSA_14140.
  5-Oxopentanoate <=> Glutarate. 5-Oxopentanoate + NAD+ + H2O <=> Glutarate + NADH + H+ (R02401, EC 1.2.1.20). Catalysed by succinate-semialdehyde dehydrogenase / glutarate-semialdehyde dehydrogenase: BSA_11950.
  Glycine <=> L-Serine. 5,10-Methylenetetrahydrofolate + Glycine + H2O <=> Tetrahydrofolate + L-Serine (R00945, EC 2.1.2.1). Catalysed by glycine hydroxymethyltransferase: BSA_11440.
  D-Glycerate <=> 2-Phospho-D-glycerate. D-Glycerate + ATP <=> 2-Phospho-D-glycerate + ADP (R08572, EC 2.7.1.165). Catalysed by glycerate 2-kinase: BSA_8820.
  2-Phospho-D-glycerate <=> Phosphoenolpyruvate. 2-Phospho-D-glycerate <=> Phosphoenolpyruvate + H2O (R00658, EC 4.2.1.11). Catalysed by enolase 1/2/3: BSA_6500.
  (3S)-3-Hydroxyadipyl-CoA <=> 3-Oxoadipyl-CoA. (3S)-3-Hydroxyadipyl-CoA + NAD+ <=> 3-Oxoadipyl-CoA + NADH + H+ (R06941, EC 1.1.1.157, 1.1.1.35). Catalysed by 3-hydroxyacyl-CoA dehydrogenase: 3-hydroxybutyryl-CoA dehydrogenase.
  Formate + Tetrahydrofolate <=> 10-Formyltetrahydrofolate. Tetrahydrofolate + Formate + ATP <=> ADP + Orthophosphate + 10-Formyltetrahydrofolate (R00943, EC 6.3.4.3). Catalysed by formate--tetrahydrofolate ligase: BSA_11280.
  10-Formyltetrahydrofolate <=> 5,10-Methenyltetrahydrofolate. 5,10-Methenyltetrahydrofolate + H2O <=> 10-Formyltetrahydrofolate + H+ (R01655, EC 3.5.4.9). Catalysed by methylenetetrahydrofolate dehydrogenase (NADP+) / methenyltetrahydrofolate cyclohydrolase: BSA_5820.
  5,10-Methenyltetrahydrofolate <=> 5,10-Methylenetetrahydrofolate. 5,10-Methylenetetrahydrofolate + NADP+ <=> 5,10-Methenyltetrahydrofolate + NADPH (R01220, EC 1.5.1.5). Catalysed by methylenetetrahydrofolate dehydrogenase (NADP+) / methenyltetrahydrofolate cyclohydrolase: BSA_5820.
  5,10-Methylenetetrahydrofolate <=> 5-Methyltetrahydrofolate. 5-Methyltetrahydrofolate + NAD+ <=> 5,10-Methylenetetrahydrofolate + NADH + H+ (R07168, EC 1.5.1.54). Catalysed by methionine synthase / methylenetetrahydrofolate reductase (NADH): BSA_20370.
  L-Aspartate <=> 4-Phospho-L-aspartate. ATP + L-Aspartate <=> ADP + 4-Phospho-L-aspartate (R00480, EC 2.7.2.4). Catalysed by aspartate kinase: BSA_4190.
  4-Phospho-L-aspartate <=> L-Aspartate 4-semialdehyde. L-Aspartate 4-semialdehyde + Orthophosphate + NADP+ <=> 4-Phospho-L-aspartate + NADPH + H+ (R02291, EC 1.2.1.11). Catalysed by aspartate-semialdehyde dehydrogenase: BSA_11250.
  D-Galacturonate <=> D-Tagaturonate (R01983, EC 5.3.1.12). Catalysed by glucuronate isomerase: BSA_7910.
  D-Fructose 6-phosphate <=> D-Fructose 1,6-bisphosphate. ATP + D-Fructose 6-phosphate <=> ADP + D-Fructose 1,6-bisphosphate (R00756, EC 2.7.1.11). Catalysed by 6-phosphofructokinase 1: BSA_10010.
  Pyruvate <=> Phosphoenolpyruvate. ATP + Pyruvate <=> ADP + Phosphoenolpyruvate (R00200, EC 2.7.1.40). Catalysed by pyruvate kinase: BSA_10020.
  Pyruvate <=> Acetyl-CoA. Pyruvate + CoA + NAD+ <=> Acetyl-CoA + CO2 + NADH + H+ (R00209, EC 1.2.1.104). Catalysed by pyruvate dehydrogenase E1 component subunit alpha: BSA_9660; pyruvate dehydrogenase E1 component subunit beta: BSA_9670; dihydrolipoyl dehydrogenase: BSA_9690; pyruvate dehydrogenase E2 component (dihydrolipoyllysine-residue acetyltransferase): BSA_9680.
  Pyruvate <=> Acetyl-CoA. Acetyl-CoA + Formate <=> CoA + Pyruvate (R00212, EC 2.3.1.54). Catalysed by formate C-acetyltransferase: BSA_17820.
  Succinate semialdehyde <=> Succinate. Succinate semialdehyde + NAD+ + H2O <=> Succinate + NADH + H+ (R00713, EC 1.2.1.16). Catalysed by succinate-semialdehyde dehydrogenase / glutarate-semialdehyde dehydrogenase: BSA_11950.
  Succinate semialdehyde <=> Succinate. Succinate semialdehyde + NADP+ + H2O <=> Succinate + NADPH + H+ (R00714, EC 1.2.1.16, 1.2.1.79). Catalysed by succinate-semialdehyde dehydrogenase / glutarate-semialdehyde dehydrogenase: BSA_11950.
  (S)-3-Hydroxybutanoyl-CoA <=> Acetoacetyl-CoA. (S)-3-Hydroxybutanoyl-CoA + NADP+ <=> Acetoacetyl-CoA + NADPH + H+ (R01976, EC 1.1.1.157). Catalysed by 3-hydroxybutyryl-CoA dehydrogenase: 3-hydroxybutyryl-CoA dehydrogenase.
  2-Oxoglutarate <=> Succinyl-CoA. 2-Oxoglutarate + CoA + NAD+ <=> Succinyl-CoA + CO2 + NADH + H+ (R08549, EC 1.2.1.105). Catalysed by dihydrolipoyl dehydrogenase: BSA_9690.
  3-Phospho-D-glycerate <=> 3-Phosphonooxypyruvate. 3-Phospho-D-glycerate + NAD+ <=> 3-Phosphonooxypyruvate + NADH + H+ (R01513, EC 1.1.1.95). Catalysed by D-3-phosphoglycerate dehydrogenase / 2-oxoglutarate reductase: BSA_16320.
  D-Glyceraldehyde 3-phosphate <=> 3-Phospho-D-glycerate. D-Glyceraldehyde 3-phosphate + NADP+ + H2O <=> 3-Phospho-D-glycerate + NADPH + H+ (R01058, EC 1.2.1.9). Catalysed by glyceraldehyde-3-phosphate dehydrogenase (NADP+): BSA_9110.
  D-Fructose 6-phosphate <=> D-Erythrose 4-phosphate. D-Fructose 6-phosphate + Orthophosphate <=> Acetyl phosphate + D-Erythrose 4-phosphate + H2O (R00761, EC 4.1.2.22). Catalysed by xylulose-5-phosphate/fructose-6-phosphate phosphoketolase: BSA_18700.
  D-Ribose 5-phosphate <=> 5-Phospho-alpha-D-ribose 1-diphosphate. ATP + D-Ribose 5-phosphate <=> AMP + 5-Phospho-alpha-D-ribose 1-diphosphate (R01049, EC 2.7.6.1). Catalysed by ribose-phosphate pyrophosphokinase: BSA_11660, BSA_510.
  L-Serine <=> O-Acetyl-L-serine. L-Serine + Acetyl-CoA <=> O-Acetyl-L-serine + CoA (R00586, EC 2.3.1.30). Catalysed by serine O-acetyltransferase: BSA_2630.
  Hydrogen sulfide + O-Acetyl-L-serine <=> Acetate + L-Cysteine. O-Acetyl-L-serine + Hydrogen sulfide <=> L-Cysteine + Acetate (R00897, EC 2.5.1.47). Catalysed by cysteine synthase: BSA_4090.
  L-Serine <=> 5,10-Methylenetetrahydromethanopterin. L-Serine + 5,6,7,8-Tetrahydromethanopterin <=> 5,10-Methylenetetrahydromethanopterin + Glycine + H2O (R09099, EC 2.1.2.1). Catalysed by glycine hydroxymethyltransferase: BSA_11440.
  2-Phospho-D-glycerate <=> 3-Phospho-D-glycerate (R01518, EC 5.4.2.11). Catalysed by 2,3-bisphosphoglycerate-dependent phosphoglycerate mutase: BSA_8530.
  alpha-D-Glucose 6-phosphate <=> beta-D-Fructose 6-phosphate (R02740, EC 5.3.1.9). Catalysed by glucose-6-phosphate isomerase: BSA_4820.
  2,3-Dihydroxytoluene <=> 2-Hydroxy-6-keto-2,4-heptadienoate. 2,3-Dihydroxytoluene + Oxygen <=> 2-Hydroxy-6-keto-2,4-heptadienoate (R04089, EC 1.13.11.2). Catalysed by catechol 2,3-dioxygenase: BSA_20680.
  Ammonia <=> L-Glutamine. ATP + L-Glutamate + Ammonia <=> ADP + Orthophosphate + L-Glutamine (R00253, EC 6.3.1.2). Catalysed by glutamine synthetase: BSA_18340.
  Acrylic acid <=> Acrylamide. Acrylic acid + Ammonia <=> Acrylamide + H2O (R05551, EC 3.5.1.4). Catalysed by amidase: BSA_15530, BSA_16730.
  3'-Phosphoadenylyl sulfate <=> Adenylyl sulfate. 3'-Phosphoadenylyl sulfate + H2O <=> Adenylyl sulfate + Orthophosphate (R00508, EC 3.1.3.7). Catalysed by bifunctional oligoribonuclease and PAP phosphatase NrnA: BSA_6240.
  Carbamoyl phosphate <=> Ammonia + CO2. ATP + Ammonia + HCO3- <=> ADP + Carbamoyl phosphate + H2O (R00150, EC 2.7.2.2). Catalysed by carbamate kinase: BSA_21150, BSA_21790.
  D-Glucose 1-phosphate <=> UDP-glucose. UTP + D-Glucose 1-phosphate <=> Diphosphate + UDP-glucose (R00289, EC 2.7.7.9). Catalysed by UTP--glucose-1-phosphate uridylyltransferase: BSA_4860.
  O-Phospho-L-serine <=> L-Serine. O-Phospho-L-serine + H2O <=> L-Serine + Orthophosphate (R00582, EC 3.1.3.3). Catalysed by phosphoserine phosphatase: BSA_6470.
  (R)-Lactate <=> Pyruvate. (R)-Lactate + NAD+ <=> Pyruvate + NADH + H+ (R00704, EC 1.1.1.28). Catalysed by D-lactate dehydrogenase: BSA_7840.
  Ethanol <=> Acetaldehyde. Ethanol + NAD+ <=> Acetaldehyde + NADH + H+ (R00754, EC 1.1.1.1). Catalysed by acetaldehyde dehydrogenase / alcohol dehydrogenase: Alcohol dehydrogenase; alcohol dehydrogenase, propanol-preferring: BSA_870.
  D-Fructose 1-phosphate <=> Glycerone phosphate. D-Fructose 1-phosphate <=> Glycerone phosphate + D-Glyceraldehyde (R02568, EC 4.1.2.13). Catalysed by fructose-bisphosphate aldolase, class II: BSA_1790.
  beta-D-Glucose <=> beta-D-Glucose 6-phosphate. ATP + beta-D-Glucose <=> ADP + beta-D-Glucose 6-phosphate (R01600, EC 2.7.1.2). Catalysed by glucokinase: BSA_5610.
  alpha-D-Glucose <=> alpha-D-Glucose 6-phosphate. ATP + alpha-D-Glucose <=> ADP + alpha-D-Glucose 6-phosphate (R01786, EC 2.7.1.2). Catalysed by glucokinase: BSA_5610.
  D-Glucose 1-phosphate <=> alpha-D-Glucose 6-phosphate (R00959, EC 5.4.2.2). Catalysed by phosphoglucomutase: BSA_11390, BSA_5810.
  Butanal <=> Butanoyl-CoA. Butanal + CoA + NAD+ <=> Butanoyl-CoA + NADH + H+ (R01172, EC 1.2.1.10). Catalysed by acetaldehyde dehydrogenase / alcohol dehydrogenase: Alcohol dehydrogenase.
  Benzoyl phosphate <=> Benzoate. Benzoyl phosphate + H2O <=> Benzoate + Orthophosphate (R01421, EC 3.6.1.7). Catalysed by acylphosphatase: BSA_16690.
  D-Glucuronate <=> D-Fructuronate (R01482, EC 5.3.1.12). Catalysed by glucuronate isomerase: BSA_7910.
  L-Homoserine <=> O-Phospho-L-homoserine. ATP + L-Homoserine <=> ADP + O-Phospho-L-homoserine (R01771, EC 2.7.1.39). Catalysed by homoserine kinase: BSA_11880.
  O-Phospho-L-homoserine <=> L-Threonine. O-Phospho-L-homoserine + H2O <=> L-Threonine + Orthophosphate (R01466, EC 4.2.3.1). Catalysed by threonine synthase: BSA_880.
  L-Threonine <=> Glycine. L-Threonine <=> Glycine + Acetaldehyde (R00751, EC 4.1.2.48). Catalysed by threonine aldolase: BSA_18270.
  L-Homoserine <=> L-Aspartate 4-semialdehyde. L-Homoserine + NAD+ <=> L-Aspartate 4-semialdehyde + NADH + H+ (R01773, EC 1.1.1.3). Catalysed by homoserine dehydrogenase: BSA_11890.
  L-Homoserine <=> L-Aspartate 4-semialdehyde. L-Homoserine + NADP+ <=> L-Aspartate 4-semialdehyde + NADPH + H+ (R01775, EC 1.1.1.3). Catalysed by homoserine dehydrogenase: BSA_11890.
  (S)-Lactate <=> Pyruvate. (S)-Lactate + NAD+ <=> Pyruvate + NADH + H+ (R00703, EC 1.1.1.27). Catalysed by L-lactate dehydrogenase: BSA_10190, BSA_1800.
  N-Succinyl-LL-2,6-diaminoheptanedioate <=> LL-2,6-Diaminoheptanedioate. N-Succinyl-LL-2,6-diaminoheptanedioate + H2O <=> Succinate + LL-2,6-Diaminoheptanedioate (R02734, EC 3.5.1.18). Catalysed by succinyl-diaminopimelate desuccinylase: BSA_17000.
  D-Fructose <=> D-Fructose 1-phosphate. Protein N(pi)-phospho-L-histidine + D-Fructose <=> Protein histidine + D-Fructose 1-phosphate (R03232, EC 2.7.1.202). Catalysed by fructose PTS system EIIA component: BSA_18070; fructose PTS system EIIB component: BSA_18080; fructose PTS system EIIBC or EIIC component: BSA_14250, BSA_18060.
  2-Carboxy-2,5-dihydro-5-oxofuran-2-acetate <=> 2-Oxo-2,3-dihydrofuran-5-acetate. 2-Carboxy-2,5-dihydro-5-oxofuran-2-acetate <=> 2-Oxo-2,3-dihydrofuran-5-acetate + CO2 (R03470, EC 4.1.1.44). Catalysed by 4-carboxymuconolactone decarboxylase: BSA_5140.
  D-Allulose 6-phosphate <=> D-Fructose 6-phosphate (R09031, EC 5.1.3.-). Catalysed by D-allulose-6-phosphate 3-epimerase: BSA_18050.
  3-Hydroxy-5-methylhex-4-enoyl-CoA <=> 5-Methyl-3-oxo-4-hexenoyl-CoA. 3-Hydroxy-5-methylhex-4-enoyl-CoA + NAD+ <=> 5-Methyl-3-oxo-4-hexenoyl-CoA + NADH + H+ (R08094, EC 1.1.1.35). Catalysed by 3-hydroxyacyl-CoA dehydrogenase: 3-hydroxybutyryl-CoA dehydrogenase.
  O-Phospho-L-serine <=> 3-Phosphonooxypyruvate. O-Phospho-L-serine + 2-Oxoglutarate <=> 3-Phosphonooxypyruvate + L-Glutamate (R04173, EC 2.6.1.52). Catalysed by phosphoserine aminotransferase: BSA_16340.
  3-Sulfocatechol <=> 2-Hydroxymuconate. 3-Sulfocatechol + Oxygen + H2O <=> 2-Hydroxymuconate + Sulfite (R07795, EC 1.13.11.2). Catalysed by catechol 2,3-dioxygenase: BSA_20680.
  trans-3-Chloro-2-propene-1-ol <=> trans-3-Chloroallyl aldehyde. trans-3-Chloro-2-propene-1-ol + NAD+ <=> trans-3-Chloroallyl aldehyde + NADH + H+ (R05233, EC 1.1.1.1). Catalysed by acetaldehyde dehydrogenase / alcohol dehydrogenase: Alcohol dehydrogenase; alcohol dehydrogenase, propanol-preferring: BSA_870.
  cis-3-Chloro-2-propene-1-ol <=> cis-3-Chloroallyl aldehyde. cis-3-Chloro-2-propene-1-ol + NAD+ <=> cis-3-Chloroallyl aldehyde + NADH + H+ (R05234, EC 1.1.1.1). Catalysed by acetaldehyde dehydrogenase / alcohol dehydrogenase: Alcohol dehydrogenase; alcohol dehydrogenase, propanol-preferring: BSA_870.
  3-Vinylcatechol <=> 2-Hydroxy-6-oxoocta-2,4,7-trienoate. 3-Vinylcatechol + Oxygen <=> 2-Hydroxy-6-oxoocta-2,4,7-trienoate (R05404, EC 1.13.11.2). Catalysed by catechol 2,3-dioxygenase: BSA_20680.
  4-Chlorocatechol <=> 5-Chloro-2-hydroxymuconic semialdehyde. 4-Chlorocatechol + Oxygen <=> 5-Chloro-2-hydroxymuconic semialdehyde (R05406, EC 1.13.11.2). Catalysed by catechol 2,3-dioxygenase: BSA_20680.
  D-Mannonate <=> 2-Dehydro-3-deoxy-D-gluconate. D-Mannonate <=> 2-Dehydro-3-deoxy-D-gluconate + H2O (R05606, EC 4.2.1.8). Catalysed by mannonate dehydratase: BSA_7920.
  1-Hydroxymethylnaphthalene <=> 1-Naphthaldehyde. 1-Hydroxymethylnaphthalene + NAD+ <=> 1-Naphthaldehyde + NADH + H+ (R06917, EC 1.1.1.1). Catalysed by acetaldehyde dehydrogenase / alcohol dehydrogenase: Alcohol dehydrogenase; alcohol dehydrogenase, propanol-preferring: BSA_870.
  (2-Naphthyl)methanol <=> 2-Naphthaldehyde. (2-Naphthyl)methanol + NAD+ <=> 2-Naphthaldehyde + NADH + H+ (R06927, EC 1.1.1.1). Catalysed by acetaldehyde dehydrogenase / alcohol dehydrogenase: Alcohol dehydrogenase; alcohol dehydrogenase, propanol-preferring: BSA_870.
  2-Phenylacetamide <=> Phenylacetic acid. 2-Phenylacetamide + H2O <=> Phenylacetic acid + Ammonia (R02540, EC 3.5.1.4). Catalysed by amidase: BSA_15530, BSA_16730.
  Benzamide <=> Benzoate. Benzamide + H2O <=> Benzoate + Ammonia (R05590, EC 3.5.1.4). Catalysed by amidase: BSA_15530, BSA_16730.
  scyllo-Inositol <=> 2,4,6/3,5-Pentahydroxycyclohexanone. scyllo-Inositol + NADP+ <=> 2,4,6/3,5-Pentahydroxycyclohexanone + NADPH + H+ (R09954, EC 1.1.1.-). Catalysed by scyllo-inositol 2-dehydrogenase (NADP+): BSA_16120.

The pathway described above: Microbial metabolism in diverse environments - Streptococcus agalactiae 09mas018883
KEGG pathway sagm01120
Class: Pathway map

## Modules complete in this genome
  Pentose phosphate pathway, non-oxidative phase, fructose-6P => ribose-5P (M00007)
  Ascorbate degradation, ascorbate => D-xylulose-5P (M00550)
  Phosphate acetyltransferase-acetate kinase pathway, acetyl-CoA => acetate (M00579)
